# Metabolic pathways - Pseudomonas piscis (part 7 of 10)
KEGG pathway ppii01100
Organism: Pseudomonas piscis (Prokaryotes > Bacteria > other Gammaproteobacteria > Pseudomonas)
Derived from the reference map by orthology, which does not show that the pathway is active here.

[Further reactions]
* 5,10-Methylenetetrahydrofolate <=> 5-Methyltetrahydrofolate. 5-Methyltetrahydrofolate + NAD+ <=> 5,10-Methylenetetrahydrofolate + NADH + H+ (R07168, EC 1.5.1.54). Catalysed by methylenetetrahydrofolate reductase (NADH): metF (QL104_29330).
* L-4-Hydroxyphenylglycine + L-Arginine + L-Serine <=> Nocardicin G. 5 ATP + 3 L-4-Hydroxyphenylglycine + L-Arginine + L-Serine + H2O <=> 5 AMP + 5 Diphosphate + Nocardicin G + L-4-Hydroxyphenylglycyl-L-arginine (R10880). Catalysed by MbtH protein: QL104_21645.
* 2-Dehydro-3-deoxy-D-gluconate <=> 2-Dehydro-3-deoxy-6-phospho-D-gluconate. ATP + 2-Dehydro-3-deoxy-D-gluconate <=> ADP + 2-Dehydro-3-deoxy-6-phospho-D-gluconate (R01541, EC 2.7.1.45). Catalysed by 2-dehydro-3-deoxygluconokinase: QL104_18995.
* D-Glyceraldehyde 3-phosphate <=> 3-Phospho-D-glycerate. D-Glyceraldehyde 3-phosphate + NADP+ + H2O <=> 3-Phospho-D-glycerate + NADPH + H+ (R01058, EC 1.2.1.9). Catalysed by glyceraldehyde-3-phosphate dehydrogenase (NADP+): QL104_19590.
* 5-Aminopentanal <=> 5-Aminopentanoate. 5-Aminopentanal + NAD+ + H2O <=> 5-Aminopentanoate + NADH + H+ (R12215, EC 1.2.1.19). Catalysed by aminobutyraldehyde dehydrogenase: QL104_23305.
* Thiamin monophosphate <=> Thiamine. Thiamin monophosphate + H2O <=> Thiamine + Orthophosphate (R02135, EC 3.1.3.100). Catalysed by ribosome biogenesis GTPase / thiamine phosphate phosphatase: rsgA (QL104_02780).
* UDP-N-acetyl-alpha-D-glucosamine <=> UDP-2-acetamido-2,6-dideoxy-beta-L-arabino-hexos-4-ulose. UDP-N-acetyl-alpha-D-glucosamine <=> UDP-2-acetamido-2,6-dideoxy-beta-L-arabino-hexos-4-ulose + H2O (R09697, EC 4.2.1.115). Catalysed by UDP-N-acetylglucosamine 4,6-dehydratase: pseB (QL104_08490).
* UDP-N-acetyl-alpha-D-glucosamine <=> UDP-2-acetamido-4-dehydro-2,6-dideoxyglucose. UDP-N-acetyl-alpha-D-glucosamine <=> UDP-2-acetamido-4-dehydro-2,6-dideoxyglucose + H2O (R10266, EC 4.2.1.135). Catalysed by UDP-N-acetylglucosamine 4,6-dehydratase: QL104_22295.
* 2-trans,6-trans-Farnesal <=> Farnesoic acid. 2-trans,6-trans-Farnesal + NAD+ + H2O <=> Farnesoic acid + NADH + H+ (R08146, EC 1.2.1.3). Catalysed by aldehyde dehydrogenase (NAD+): QL104_26390.
* L-Threonine <=> 2-Oxobutanoate. L-Threonine <=> 2-Oxobutanoate + Ammonia (R00996, EC 4.3.1.19). Catalysed by threonine dehydratase: ilvA.
* 7,8-Dihydroneopterin 3'-triphosphate <=> 6-Pyruvoyltetrahydropterin. 7,8-Dihydroneopterin 3'-triphosphate <=> 6-Pyruvoyltetrahydropterin + Triphosphate (R04286, EC 4.2.3.12). Catalysed by 6-pyruvoyltetrahydropterin/6-carboxytetrahydropterin synthase: queD.
* Ammonia <=> L-Glutamine. ATP + L-Glutamate + Ammonia <=> ADP + Orthophosphate + L-Glutamine (R00253, EC 6.3.1.2). Catalysed by glutamine synthetase: glnA (QL104_01975), QL104_11795, QL104_12320, QL104_13010, QL104_14990, QL104_23255, QL104_29965, QL104_29975.
* Pseudaminic acid <=> CMP-pseudaminic acid. Pseudaminic acid + CTP <=> CMP-pseudaminic acid + Diphosphate (R09843, EC 2.7.7.81). Catalysed by pseudaminic acid cytidylyltransferase: pseF (QL104_08500).
* L-Aspartate 4-semialdehyde <=> L-2,4-Diaminobutanoate. L-Glutamate + L-Aspartate 4-semialdehyde <=> 2-Oxoglutarate + L-2,4-Diaminobutanoate (R06977, EC 2.6.1.76). Catalysed by diaminobutyrate-2-oxoglutarate transaminase: ectB (QL104_15480), QL104_21650.
* Propanoyl-CoA <=> Propenoyl-CoA. Electron-transferring flavoprotein + Propanoyl-CoA <=> Reduced electron-transferring flavoprotein + Propenoyl-CoA (R04432, EC 1.3.8.1). Catalysed by butyryl-CoA dehydrogenase: QL104_16145.
* 3-Oxopropanoate <=> Acetyl-CoA. 3-Oxopropanoate + CoA + NAD+ <=> Acetyl-CoA + CO2 + NADH + H+ (R00705, EC 1.2.1.18, 1.2.1.27). Catalysed by malonate-semialdehyde dehydrogenase (acetylating) / methylmalonate-semialdehyde dehydrogenase: QL104_03640, QL104_03705.
* 3-Oxopropanoate <=> Acetyl-CoA. 3-Oxopropanoate + CoA + NADP+ <=> Acetyl-CoA + CO2 + NADPH + H+ (R00706, EC 1.2.1.18). Catalysed by malonate-semialdehyde dehydrogenase (acetylating) / methylmalonate-semialdehyde dehydrogenase: QL104_03640, QL104_03705.
* N-Acylsphingosine <=> Sphingosine. N-Acylsphingosine + H2O <=> Fatty acid + Sphingosine (R01494, EC 3.5.1.23). Catalysed by neutral ceramidase: QL104_15870.
* Reduced FMN <=> FMN. Reduced FMN + NAD+ <=> FMN + NADH + H+ (R05705, EC 1.5.1.36). Catalysed by flavin reductase (NADH): hpaC (QL104_17850).
* 2-Hydroxycyclohexane-1-carbonyl-CoA <=> 2-Oxocyclohexane-1-carbonyl-CoA. 2-Hydroxycyclohexane-1-carbonyl-CoA + NAD+ <=> 2-Oxocyclohexane-1-carbonyl-CoA + NADH + H+ (R05582, EC 1.1.1.-). Catalysed by 2-hydroxycyclohexanecarboxyl-CoA dehydrogenase: QL104_09245.
* Acetoacetate <=> (R)-3-Hydroxybutanoate. (R)-3-Hydroxybutanoate + NAD+ <=> Acetoacetate + NADH + H+ (R01361, EC 1.1.1.30). Catalysed by 3-hydroxybutyrate dehydrogenase: hbdH (QL104_18975).
* Uracil <=> (Z)-3-Ureidoacrylate peracid. Uracil + Reduced FMN + Oxygen <=> (Z)-3-Ureidoacrylate peracid + FMN (R09936, EC 1.14.99.46). Catalysed by flavin reductase: QL104_27505.
* 3-Aminopropanal <=> beta-Alanine. 3-Aminopropanal + NAD+ + H2O <=> beta-Alanine + NADH + H+ (R00904, EC 1.2.1.3). Catalysed by aldehyde dehydrogenase (NAD+): QL104_26390.
* 8-Amino-7-(carboxyamino)nonanoate <=> Dethiobiotin. 8-Amino-7-(carboxyamino)nonanoate + ATP <=> Dethiobiotin + ADP + Orthophosphate (R12934, EC 6.3.3.3). Catalysed by dethiobiotin synthetase: bioD.
* 1D-myo-Inositol 3-phosphate <=> myo-Inositol. 1D-myo-Inositol 3-phosphate + H2O <=> myo-Inositol + Orthophosphate (R01187, EC 3.1.3.25). Catalysed by myo-inositol-1(or 4)-monophosphatase: suhB (QL104_25425).
* L-Arginine <=> Agmatine. L-Arginine <=> Agmatine + CO2 (R00566, EC 4.1.1.19). Catalysed by arginine decarboxylase: QL104_17000; arginine decarboxylase: speA (QL104_03385).
* (S)-Malate <=> Pyruvate + CO2. (S)-Malate + NADP+ <=> Pyruvate + CO2 + NADPH + H+ (R00216, EC 1.1.1.40). Catalysed by malate dehydrogenase (oxaloacetate-decarboxylating)(NADP+): QL104_02260.
* UDP-alpha-D-galactose <=> UDP-glucose. UDP-glucose <=> UDP-alpha-D-galactose (R00291, EC 5.1.3.2). Catalysed by UDP-glucose 4-epimerase: QL104_28025.
* sn-Glycerol 3-phosphate <=> 1-Acyl-sn-glycerol 3-phosphate. sn-Glycerol 3-phosphate + Acyl-CoA <=> 1-Acyl-sn-glycerol 3-phosphate + CoA (R00851, EC 2.3.1.15). Catalysed by glycerol-3-phosphate O-acyltransferase: plsB (QL104_05770).
* 1-Acyl-sn-glycerol 3-phosphate <=> Phosphatidate. Phosphatidate + CoA <=> 1-Acyl-sn-glycerol 3-phosphate + Acyl-CoA (R02241, EC 2.3.1.51). Catalysed by 1-acyl-sn-glycerol-3-phosphate acyltransferase: QL104_00070, QL104_09635.
* (S)-beta-Tyrosyl-[pcp] <=> (S)-3-Chloro-beta-tyrosyl-[pcp]. (S)-beta-Tyrosyl-[pcp] + FADH2 + Cl- + Oxygen + H+ <=> (S)-3-Chloro-beta-tyrosyl-[pcp] + FAD + 2 H2O (R11368, EC 1.14.19.-). Catalysed by FAD-dependent halogenase: cmlS (QL104_15920).
* (S)-1-Pyrroline-5-carboxylate <=> L-Proline. L-Proline + NAD+ <=> (S)-1-Pyrroline-5-carboxylate + NADH + H+ (R01248, EC 1.5.1.2). Catalysed by pyrroline-5-carboxylate reductase: proC.
* Prephenate <=> 3-(4-Hydroxyphenyl)pyruvate. Prephenate + NAD+ <=> 3-(4-Hydroxyphenyl)pyruvate + CO2 + NADH + H+ (R01728, EC 1.3.1.12). Catalysed by cyclohexadieny/prephenate dehydrogenase / 3-phosphoshikimate 1-carboxyvinyltransferase: QL104_22365.
* (R)-2-Aza-beta-tyrosyl-[pcp] <=> (R)-2-Aza-3-chloro-beta-tyrosyl-[pcp]. (R)-2-Aza-beta-tyrosyl-[pcp] + FADH2 + Cl- + Oxygen + H+ <=> (R)-2-Aza-3-chloro-beta-tyrosyl-[pcp] + FAD + 2 H2O (R11393, EC 1.14.19.-). Catalysed by FAD-dependent halogenase: cmlS.
* Siroheme <=> 12,18-Didecarboxysiroheme. Siroheme <=> 12,18-Didecarboxysiroheme + 2 CO2 (R12000, EC 4.1.1.111). Catalysed by siroheme decarboxylase: QL104_14270, QL104_14275, QL104_14280, QL104_14285.
* L-Ornithine <=> D-Ornithine (R00672, EC 5.1.1.10). Catalysed by amino-acid racemase: QL104_16905.
* L-Arogenate <=> L-Phenylalanine. L-Arogenate <=> L-Phenylalanine + H2O + CO2 (R00691, EC 4.2.1.51, 4.2.1.91). Catalysed by cyclohexadienyl dehydratase: QL104_07840; chorismate mutase / prephenate dehydratase: pheA.
* L-Ornithine <=> Putrescine. L-Ornithine <=> Putrescine + CO2 (R00670, EC 4.1.1.17). Catalysed by ornithine decarboxylase: QL104_04385.
* Nitrate <=> Nitrite. Nitrate + Hydroquinone <=> Nitrite + Quinone + H2O (R09497, EC 1.7.5.1). Catalysed by nitrate reductase / nitrite oxidoreductase, alpha subunit: QL104_14430; nitrate reductase / nitrite oxidoreductase, beta subunit: narH; nitrate reductase gamma subunit: narI.
* Thiosulfate <=> Tetrathionate. 2 Thiosulfate + 2 Ferricytochrome c <=> Tetrathionate + 2 Ferrocytochrome c (R00029, EC 1.8.2.2). Catalysed by thiosulfate dehydrogenase: QL104_18075, QL104_25585.
* UDP-glucuronate <=> UDP-D-galacturonate (R01385, EC 5.1.3.6). Catalysed by UDP-glucuronate 4-epimerase: QL104_16190.
* UDP-N-acetyl-alpha-D-glucosamine <=> UDP-N-acetyl-D-mannosamine (R00420, EC 5.1.3.14). Catalysed by UDP-N-acetylglucosamine 2-epimerase (non-hydrolysing): wecB (QL104_19070).
* Hexadecanoic acid <=> Palmitoyl-CoA. ATP + Hexadecanoic acid + CoA <=> AMP + Palmitoyl-CoA + Diphosphate (R01280, EC 6.2.1.3). Catalysed by long-chain-fatty-acid---CoA ligase: QL104_09095, QL104_14945, fadD1 (QL104_23890), fadD2 (QL104_23895).
* Ubiquinone + NADH + H+ => Ubiquinol + NAD+. Ubiquinone + NADH + H+ + 4 H+ <=> Ubiquinol + NAD+ + 4 H+ (R11945, EC 7.1.1.2). Catalysed by NADH-quinone oxidoreductase subunit A: QL104_20460; NADH-quinone oxidoreductase subunit B: QL104_20465; NADH-quinone oxidoreductase subunit E: nuoE (QL104_20475); NADH-quinone oxidoreductase subunit F: nuoF (QL104_20480); NADH-quinone oxidoreductase subunit G: nuoG (QL104_20485); NADH-quinone oxidoreductase subunit H: nuoH (QL104_20490); NADH-quinone oxidoreductase subunit I: nuoI (QL104_20495); NADH-quinone oxidoreductase subunit J: nuoJ (QL104_20500); NADH-quinone oxidoreductase subunit K: nuoK (QL104_20505); NADH-quinone oxidoreductase subunit L: nuoL (QL104_20510); NADH-quinone oxidoreductase subunit M: nuoM (QL104_20515); NADH-quinone oxidoreductase subunit N: nuoN (QL104_20520); NADH-quinone oxidoreductase subunit C/D: nuoC (QL104_20470).
* D-Ribose 5-phosphate <=> 5-Phospho-alpha-D-ribose 1-diphosphate. ATP + D-Ribose 5-phosphate <=> AMP + 5-Phospho-alpha-D-ribose 1-diphosphate (R01049, EC 2.7.6.1). Catalysed by ribose-phosphate pyrophosphokinase: QL104_26335.
* Thiosulfate <=> Sulfate. Thiosulfate + 5 H2O + 8 Ferricytochrome c <=> 2 Sulfate + 8 Ferrocytochrome c + 10 H+ (R10151). Catalysed by sulfur-oxidizing protein SoxY: QL104_11675.
* 2-Oxoadipate <=> Glutaryl-CoA. 2-Oxoadipate + CoA + NAD+ <=> Glutaryl-CoA + CO2 + NADH + H+ (R01933, EC 1.2.1.-). Catalysed by dihydrolipoyl dehydrogenase: lpdA; 2-oxoglutarate dehydrogenase E2 component (dihydrolipoamide succinyltransferase): odhB.
* Malonyl-[acyl-carrier protein] + Hexadecanoyl-[acp] <=> 3-Oxostearoyl-[acp]. Hexadecanoyl-[acp] + Malonyl-[acyl-carrier protein] <=> 3-Oxostearoyl-[acp] + Acyl-carrier protein + CO2 (R07762, EC 2.3.1.179, 2.3.1.41). Catalysed by 3-oxoacyl-[acyl-carrier-protein] synthase I: QL104_02365, fabB, QL104_15600; 3-oxoacyl-[acyl-carrier-protein] synthase II: QL104_02350, fabF.
* 3-Oxostearoyl-[acp] <=> (3R)-3-Hydroxyoctadecanoyl-[acyl-carrier protein]. 3-Oxostearoyl-[acp] + NADPH + H+ <=> (3R)-3-Hydroxyoctadecanoyl-[acyl-carrier protein] + NADP+ (R07763, EC 1.1.1.100). Catalysed by 3-oxoacyl-[acyl-carrier protein] reductase: fabG, QL104_03515, QL104_09705, QL104_11255, QL104_14655, QL104_14930, QL104_15930, QL104_24730, QL104_27515.
* (3R)-3-Hydroxyoctadecanoyl-[acyl-carrier protein] <=> (2E)-Octadecenoyl-[acp]. (3R)-3-Hydroxyoctadecanoyl-[acyl-carrier protein] <=> (2E)-Octadecenoyl-[acp] + H2O (R07764, EC 2.3.1.-, 4.2.1.-). Catalysed by 3-hydroxyacyl-[acyl-carrier-protein] dehydratase: fabZ.
* Retinol <=> Retinal. Retinol + NAD+ <=> Retinal + NADH + H+ (R02124, EC 1.1.1.1). Catalysed by S-(hydroxymethyl)glutathione dehydrogenase / alcohol dehydrogenase: QL104_05965, QL104_13350; alcohol dehydrogenase, propanol-preferring: QL104_01690.
* CoA <=> Acyl-carrier protein. CoA + Apo-[acyl-carrier protein] <=> Adenosine 3',5'-bisphosphate + Acyl-carrier protein (R01625, EC 2.7.8.7). Catalysed by enterobactin synthetase component D / holo-[acyl-carrier protein] synthase: QL104_23180.
* Acyl-carrier protein <=> Pantetheine 4'-phosphate. Acyl-carrier protein + H2O <=> Pantetheine 4'-phosphate + Apo-[acyl-carrier protein] (R01623, EC 3.1.4.14). Catalysed by acyl carrier protein phosphodiesterase: QL104_06890.
* Pantetheine 4'-phosphate <=> Dephospho-CoA. Dephospho-CoA + H2O <=> Pantetheine 4'-phosphate + AMP (R03036, EC 3.6.1.9). Catalysed by nucleoside triphosphate diphosphatase: mazG (QL104_23045).
* Acetoacetyl-CoA <=> Acetoacetate. Succinyl-CoA + Acetoacetate <=> Succinate + Acetoacetyl-CoA (R00410, EC 2.8.3.5). Catalysed by 3-oxoacid CoA-transferase subunit A: QL104_12265; 3-oxoacid CoA-transferase subunit B: QL104_12260.
* Acetoacetyl-CoA <=> Acetoacetate. ATP + Acetoacetate + CoA <=> AMP + Diphosphate + Acetoacetyl-CoA (R01357, EC 6.2.1.16). Catalysed by acetoacetyl-CoA synthetase: QL104_18980.
* Acetoacetyl-CoA <=> (S)-3-Hydroxybutanoyl-CoA. (S)-3-Hydroxybutanoyl-CoA + NADP+ <=> Acetoacetyl-CoA + NADPH + H+ (R01976, EC 1.1.1.157). Catalysed by 3-hydroxybutyryl-CoA dehydrogenase: QL104_11430.
* (S)-3-Hydroxybutanoyl-CoA <=> (R)-3-Hydroxybutanoyl-CoA (R03276, EC 5.1.2.3). Catalysed by 3-hydroxyacyl-CoA dehydrogenase / enoyl-CoA hydratase / 3-hydroxybutyryl-CoA epimerase: QL104_09620; 3-hydroxyacyl-CoA dehydrogenase / enoyl-CoA hydratase / 3-hydroxybutyryl-CoA epimerase / enoyl-CoA isomerase: fadB.
* (R)-3-Hydroxybutanoyl-CoA <=> Poly-beta-hydroxybutyrate. n (R)-3-Hydroxybutanoyl-CoA <=> Poly-beta-hydroxybutyrate + n CoA (R04254, EC 2.3.1.304). Catalysed by poly[(R)-3-hydroxyalkanoate] polymerase subunit PhaC: phaC (QL104_02205), phaC (QL104_02215).
* Crotonoyl-CoA <=> Butanoyl-CoA. Butanoyl-CoA + NAD+ <=> Crotonoyl-CoA + NADH + H+ (R01171, EC 1.3.1.44). Catalysed by enoyl-[acyl-carrier protein] reductase / trans-2-enoyl-CoA reductase (NAD+): QL104_17160.
* 3-Oxopropanoate <=> beta-Alanine. L-Alanine + 3-Oxopropanoate <=> Pyruvate + beta-Alanine (R00907, EC 2.6.1.18). Catalysed by beta-alanine--pyruvate transaminase: QL104_03635.
* 3-Oxopropanoate <=> beta-Alanine. beta-Alanine + 2-Oxoglutarate <=> 3-Oxopropanoate + L-Glutamate (R00908, EC 2.6.1.19). Catalysed by 4-aminobutyrate aminotransferase / (S)-3-amino-2-methylpropionate transaminase / 5-aminovalerate transaminase: QL104_23515, QL104_24945.
* Propanoyl-CoA <=> Propanoyl phosphate. Propanoyl-CoA + Orthophosphate <=> Propanoyl phosphate + CoA (R00921, EC 2.3.1.8). Catalysed by phosphate acetyltransferase: pta.
* Propanoyl-CoA <=> 2-Methylacetoacetyl-CoA. Propanoyl-CoA + Acetyl-CoA <=> CoA + 2-Methylacetoacetyl-CoA (R00927, EC 2.3.1.16). Catalysed by acetyl-CoA acyltransferase: fadA, QL104_22465.
* Propanoyl-CoA <=> Enzyme N6-(S-propyldihydrolipoyl)lysine. Propanoyl-CoA + Enzyme N6-(dihydrolipoyl)lysine <=> CoA + Enzyme N6-(S-propyldihydrolipoyl)lysine (R10998, EC 2.3.1.168). Catalysed by 2-oxoisovalerate dehydrogenase E2 component (dihydrolipoyl transacylase): QL104_13315.
* Fumarate <=> L-Aspartate. L-Aspartate <=> Fumarate + Ammonia (R00490, EC 4.3.1.1). Catalysed by aspartate ammonia-lyase: aspA (QL104_31005).
* L-Glutamate <=> L-Glutamine. L-Glutamine + H2O <=> L-Glutamate + Ammonia (R00256, EC 3.5.1.2, 3.5.1.38, 6.3.5.5). Catalysed by glutaminase: glsB (QL104_16605); carbamoyl-phosphate synthase large subunit: carB; carbamoyl-phosphate synthase small subunit: carA; glutamin-(asparagin-)ase: QL104_11025.
* 2-Oxoglutaramate <=> 2-Oxoglutarate. 2-Oxoglutaramate + H2O <=> 2-Oxoglutarate + Ammonia (R00269, EC 3.5.1.3). Catalysed by omega-amidase: QL104_25320.
* L-Glutamate <=> D-Glutamate (R00260, EC 5.1.1.3). Catalysed by glutamate racemase: murI (QL104_26290).
* 2-Oxoglutarate <=> L-Glutamate. 2 L-Glutamate + NADP+ <=> L-Glutamine + 2-Oxoglutarate + NADPH + H+ (R00114, EC 1.4.1.13). Catalysed by glutamate synthase (NADPH) large chain: gltB; glutamate synthase (NADPH) small chain: QL104_02315.
* L-Glutamate <=> (S)-1-Pyrroline-5-carboxylate. (S)-1-Pyrroline-5-carboxylate + NAD+ + 2 H2O <=> L-Glutamate + NADH + H+ (R00707, EC 1.2.1.88). Catalysed by RHH-type transcriptional regulator, proline utilization regulon repressor / proline dehydrogenase / delta 1-pyrroline-5-carboxylate dehydrogenase: putA.
* 2-Oxoglutarate <=> L-Glutamate. L-Glutamate + NAD+ + H2O <=> 2-Oxoglutarate + Ammonia + NADH + H+ (R00243, EC 1.4.1.2). Catalysed by glutamate dehydrogenase: QL104_13690.
* Glyoxylate <=> 2-Hydroxy-3-oxopropanoate. 2 Glyoxylate <=> 2-Hydroxy-3-oxopropanoate + CO2 (R00013, EC 4.1.1.47). Catalysed by tartronate-semialdehyde synthase: gcl (QL104_08855).
* Glyoxylate <=> Glycolate. Glycolate + NADP+ <=> Glyoxylate + NADPH + H+ (R00465, EC 1.1.1.79). Catalysed by glyoxylate/hydroxypyruvate/2-ketogluconate reductase: QL104_05045; glyoxylate/hydroxypyruvate reductase: QL104_21465.
* (4R)-4-Hydroxy-2-oxoglutarate <=> L-erythro-4-Hydroxyglutamate. L-erythro-4-Hydroxyglutamate + 2-Oxoglutarate <=> (4R)-4-Hydroxy-2-oxoglutarate + L-Glutamate (R05052, EC 2.6.1.1). Catalysed by aspartate aminotransferase: QL104_08380.
* L-erythro-4-Hydroxyglutamate <=> L-1-Pyrroline-3-hydroxy-5-carboxylate. L-1-Pyrroline-3-hydroxy-5-carboxylate + NAD+ + 2 H2O <=> L-erythro-4-Hydroxyglutamate + NADH + H+ (R04444, EC 1.2.1.88). Catalysed by RHH-type transcriptional regulator, proline utilization regulon repressor / proline dehydrogenase / delta 1-pyrroline-5-carboxylate dehydrogenase: putA.
* L-erythro-4-Hydroxyglutamate <=> L-1-Pyrroline-3-hydroxy-5-carboxylate. L-1-Pyrroline-3-hydroxy-5-carboxylate + NADP+ + 2 H2O <=> L-erythro-4-Hydroxyglutamate + NADPH + H+ (R04445, EC 1.2.1.88). Catalysed by RHH-type transcriptional regulator, proline utilization regulon repressor / proline dehydrogenase / delta 1-pyrroline-5-carboxylate dehydrogenase: putA.
* L-erythro-4-Hydroxyglutamate <=> L-4-Hydroxyglutamate semialdehyde. L-erythro-4-Hydroxyglutamate + NADH + H+ <=> L-4-Hydroxyglutamate semialdehyde + NAD+ + H2O (R05051, EC 1.2.1.88). Catalysed by RHH-type transcriptional regulator, proline utilization regulon repressor / proline dehydrogenase / delta 1-pyrroline-5-carboxylate dehydrogenase: putA.
* Glyoxylate <=> Glycolate. Glycolate + Acceptor <=> Glyoxylate + Reduced acceptor (R00476, EC 1.1.99.14). Catalysed by glycolate dehydrogenase FAD-linked subunit: glcD; glycolate dehydrogenase FAD-binding subunit: glcE; glycolate dehydrogenase iron-sulfur subunit: glcF.
* Pyridoxine <=> Pyridoxine phosphate. ATP + Pyridoxine <=> ADP + Pyridoxine phosphate (R01909, EC 2.7.1.35). Catalysed by pyridoxine kinase: pdxY (QL104_31250).
* Hydroxypyruvate <=> 2-Hydroxy-3-oxopropanoate (R01394, EC 5.3.1.22). Catalysed by hydroxypyruvate isomerase: hyi (QL104_08850).
* Glycine <=> L-Threonine. L-Threonine <=> Glycine + Acetaldehyde (R00751, EC 4.1.2.48). Catalysed by threonine aldolase: ltaE (QL104_23375), QL104_29020.
* Glycine <=> Hydrogen cyanide. Glycine + 2 Acceptor <=> Hydrogen cyanide + CO2 + 2 Reduced acceptor (R05704, EC 1.4.99.5). Catalysed by hydrogen cyanide synthase HcnA: hcnA (QL104_13580); hydrogen cyanide synthase HcnB: hcnB (QL104_13585); hydrogen cyanide synthase HcnC: hcnC (QL104_13590).
* Ammonia <=> Hydroxylamine. Ammonia + NAD+ + H2O <=> Hydroxylamine + NADH + H+ (R00143, EC 1.7.99.1). Catalysed by nitrite reductase (NO-forming) / hydroxylamine reductase: nirS.
* Ammonia <=> Carbamoyl phosphate. ATP + Ammonia + HCO3- <=> ADP + Carbamoyl phosphate + H2O (R00150, EC 2.7.2.2). Catalysed by carbamate kinase: arcC (QL104_24080).
* alpha-Aminopropiononitrile <=> Alanine. alpha-Aminopropiononitrile + 2 H2O <=> Alanine + Ammonia (R03542, EC 3.5.5.1). Catalysed by nitrilase: QL104_16630, QL104_27480.
* gamma-Amino-gamma-cyanobutanoate <=> Glutamate. gamma-Amino-gamma-cyanobutanoate + 2 H2O <=> Glutamate + Ammonia (R01887, EC 3.5.5.1). Catalysed by nitrilase: QL104_16630, QL104_27480.
* Oxaloacetate <=> Pyruvate. Oxaloacetate <=> Pyruvate + CO2 (R00217, EC 4.1.1.112). Catalysed by oxaloacetate decarboxylase: QL104_12925.
* Pyruvate <=> (S)-Lactate. (S)-Lactate + 2 Ferricytochrome c <=> Pyruvate + 2 Ferrocytochrome c + 2 H+ (R00196, EC 1.1.2.3). Catalysed by L-lactate dehydrogenase (cytochrome): QL104_18685.
* Acetate <=> Acetyl-CoA. ATP + Acetate + CoA <=> ADP + Acetyl-CoA + Orthophosphate (R00229, EC 6.2.1.13). Catalysed by acetate---CoA ligase (ADP-forming): QL104_17240.
* Acetate <=> Acetyl adenylate. ATP + Acetate <=> Diphosphate + Acetyl adenylate (R00316, EC 6.2.1.1). Catalysed by acetyl-CoA synthetase: QL104_16160, acs.
* Acetyl adenylate <=> Acetyl-CoA. Acetyl adenylate + CoA <=> AMP + Acetyl-CoA (R00236, EC 6.2.1.1). Catalysed by acetyl-CoA synthetase: QL104_16160, acs.
* Acetaldehyde <=> Acetate. Acetaldehyde + NAD+ + H2O <=> Acetate + NADH + H+ (R00710, EC 1.2.1.3). Catalysed by aldehyde dehydrogenase (NAD+): QL104_26390.
* Acetaldehyde <=> Acetate. Acetaldehyde + NADP+ + H2O <=> Acetate + NADPH + H+ (R00711, EC 1.2.1.-). Catalysed by aldehyde dehydrogenase: QL104_11690, QL104_27800.
* Acetaldehyde <=> Phosphonoacetaldehyde. Phosphonoacetaldehyde + H2O <=> Acetaldehyde + Orthophosphate (R00747, EC 3.11.1.1). Catalysed by phosphonoacetaldehyde hydrolase: QL104_20740.
* D-Ribose 1,5-bisphosphate <=> 5-Phospho-alpha-D-ribose 1-diphosphate. D-Ribose 1,5-bisphosphate + ATP <=> 5-Phospho-alpha-D-ribose 1-diphosphate + ADP (R06836, EC 2.7.4.23). Catalysed by ribose 1,5-bisphosphokinase: phnN (QL104_23325).
* (R)-Lactate <=> Methylglyoxal. (R)-Lactate <=> Methylglyoxal + H2O (R09796, EC 4.2.1.130). Catalysed by D-lactate dehydratase / protein deglycase: hchA (QL104_18885).
* Pyruvate <=> (R)-Lactate. (R)-Lactate + 2 Ferricytochrome c <=> Pyruvate + 2 Ferrocytochrome c + 2 H+ (R00197, EC 1.1.2.4). Catalysed by D-lactate dehydrogenase (cytochrome): QL104_20180.
* Pyruvate <=> Acetyl-CoA. Pyruvate + CoA + NAD+ <=> Acetyl-CoA + CO2 + NADH + H+ (R00209, EC 1.2.1.104). Catalysed by pyruvate dehydrogenase E1 component: aceE (QL104_02540), aceE (QL104_25515); dihydrolipoyl dehydrogenase: lpdA; pyruvate dehydrogenase E2 component (dihydrolipoyllysine-residue acetyltransferase): aceF (QL104_02535), QL104_11465.
* Pyruvate <=> (R)-Lactate. (R)-Lactate + Acceptor <=> Pyruvate + Reduced acceptor (R00297, EC 1.1.99.6). Catalysed by D-lactate dehydrogenase: QL104_04065.
* Pyruvate <=> (R)-Lactate. (R)-Lactate + NAD+ <=> Pyruvate + NADH + H+ (R00704, EC 1.1.1.28). Catalysed by D-lactate dehydrogenase: QL104_23080.
* Pyruvate <=> L-Cysteine. L-Cysteine + H2O <=> Hydrogen sulfide + Pyruvate + Ammonia (R00782, EC 4.4.1.13). Catalysed by cysteine-S-conjugate beta-lyase: QL104_18700.
* L-Cystine <=> Thiocysteine. L-Cystine + H2O <=> Pyruvate + Ammonia + Thiocysteine (R02408, EC 4.4.1.13). Catalysed by cysteine-S-conjugate beta-lyase: QL104_18700.
* L-Cysteate <=> 3-Sulfopyruvate. L-Cysteate + 2-Oxoglutarate <=> 3-Sulfopyruvate + L-Glutamate (R02433, EC 2.6.1.1). Catalysed by aspartate aminotransferase: QL104_08380.
* D-Alanine <=> D-Alanyl-D-alanine. ATP + 2 D-Alanine <=> ADP + Orthophosphate + D-Alanyl-D-alanine (R01150, EC 6.3.2.4). Catalysed by D-alanine-D-alanine ligase: QL104_25880, ddlA (QL104_26480).
* Pyruvate <=> Mercaptopyruvate. Mercaptopyruvate + Thioredoxin <=> Hydrogen sulfide + Pyruvate + Thioredoxin disulfide (R03105, EC 2.8.1.2). Catalysed by thiosulfate/3-mercaptopyruvate sulfurtransferase: rhdA (QL104_02760), QL104_29650.
* L-Cysteine <=> D-Cysteine (R00903, EC 5.1.1.10). Catalysed by amino-acid racemase: QL104_16905.
* D-Cysteine <=> Pyruvate. D-Cysteine + H2O <=> Hydrogen sulfide + Ammonia + Pyruvate (R01874, EC 4.4.1.15). Catalysed by D-cysteine desulfhydrase: QL104_01310.
* Pyruvate <=> Acetate. Pyruvate + Ubiquinone + H2O <=> Acetate + Ubiquinol + CO2 (R03145, EC 1.2.5.1). Catalysed by pyruvate dehydrogenase (quinone): poxB (QL104_19135).
* 3-Sulfinylpyruvate <=> 3-Sulfino-L-alanine. 3-Sulfino-L-alanine + 2-Oxoglutarate <=> 3-Sulfinylpyruvate + L-Glutamate (R02619, EC 2.6.1.1). Catalysed by aspartate aminotransferase: QL104_08380.
* L-Cysteine + [Enzyme]-cysteine <=> [Enzyme]-S-sulfanylcysteine. [Enzyme]-cysteine + L-Cysteine <=> [Enzyme]-S-sulfanylcysteine + L-Alanine (R07460, EC 2.8.1.7). Catalysed by cysteine desulfurase: QL104_21550, QL104_25405.
* Mercaptopyruvate <=> L-Cysteine. L-Cysteine + 2-Oxoglutarate <=> Mercaptopyruvate + Glutamate (R00896, EC 2.6.1.1). Catalysed by aspartate aminotransferase: QL104_08380.
* Phosphoenolpyruvate <=> Pyruvate. Nucleoside triphosphate + Pyruvate <=> NDP + Phosphoenolpyruvate (R02320, EC 2.7.1.40). Catalysed by pyruvate kinase: pyk.
* Oxaloacetate <=> L-Aspartate. L-Aspartate + H2O + Oxygen <=> Oxaloacetate + Ammonia + Hydrogen peroxide (R00357, EC 1.4.3.16). Catalysed by L-aspartate oxidase: nadB.
* Glyoxylate <=> Glycolate. Glycolate + NAD+ <=> Glyoxylate + NADH + H+ (R00717, EC 1.1.1.29). Catalysed by glycerate dehydrogenase: QL104_26115.
* 2-Oxoglutarate <=> Succinyl-CoA. 2-Oxoglutarate + CoA + NAD+ <=> Succinyl-CoA + CO2 + NADH + H+ (R08549, EC 1.2.1.105). Catalysed by 2-oxoglutarate dehydrogenase E1 component: QL104_08960; dihydrolipoyl dehydrogenase: lpdA; 2-oxoglutarate dehydrogenase E2 component (dihydrolipoamide succinyltransferase): odhB.
* D-Glutamate <=> D-Glutamine. D-Glutamine + H2O <=> D-Glutamate + Ammonia (R01579, EC 3.5.1.2, 3.5.1.38). Catalysed by glutaminase: glsB; glutamin-(asparagin-)ase: QL104_11025.
* L-Glutamine <=> D-Glutamine (R00579, EC 5.1.1.10). Catalysed by amino-acid racemase: QL104_16905.
* Long-chain acyl-[acyl-carrier protein] <=> 5'-Methylthioadenosine. Acyl-[acyl-carrier protein] + S-Adenosyl-L-methionine <=> Acyl-carrier protein + 5'-Methylthioadenosine + N-Acyl-L-homoserine lactone (R08940, EC 2.3.1.184). Catalysed by acyl homoserine lactone synthase: QL104_15665; acyl homoserine lactone synthase: QL104_25490.
* 5'-Methylthioadenosine <=> 5'-S-Methyl-5'-thioinosine. 5'-Methylthioadenosine + H2O <=> 5'-S-Methyl-5'-thioinosine + Ammonia (R09660, EC 3.5.4.31). Catalysed by 5-methylthioadenosine/S-adenosylhomocysteine deaminase: QL104_22395.
* Succinate semialdehyde <=> 2,4-Dihydroxyhept-2-enedioate. Succinate semialdehyde + Pyruvate <=> 2,4-Dihydroxyhept-2-enedioate (R01647, EC 4.1.2.52). Catalysed by 4-hydroxy-2-oxoheptanedioate aldolase: hpaI (QL104_17950), hpaI (QL104_24245).
* 2-Methylpropanoyl-CoA <=> 2-Methylprop-2-enoyl-CoA. 2-Methylpropanoyl-CoA + Acceptor <=> 2-Methylprop-2-enoyl-CoA + Reduced acceptor (R02661, EC 1.3.8.1, 1.3.8.7). Catalysed by butyryl-CoA dehydrogenase: QL104_16145; acyl-CoA dehydrogenase: QL104_10005, QL104_17245, QL104_20600.
* 2-Methylprop-2-enoyl-CoA <=> (S)-3-Hydroxyisobutyryl-CoA. 2-Methylprop-2-enoyl-CoA + H2O <=> (S)-3-Hydroxyisobutyryl-CoA (R04224, EC 4.2.1.17). Catalysed by enoyl-CoA hydratase: QL104_16140; 3-hydroxyacyl-CoA dehydrogenase / enoyl-CoA hydratase / 3-hydroxybutyryl-CoA epimerase: QL104_09620; 3-hydroxyacyl-CoA dehydrogenase / enoyl-CoA hydratase / 3-hydroxybutyryl-CoA epimerase / enoyl-CoA isomerase: fadB.
* (S)-3-Hydroxyisobutyrate <=> (S)-Methylmalonate semialdehyde. (S)-3-Hydroxyisobutyrate + NAD+ <=> (S)-Methylmalonate semialdehyde + NADH + H+ (R05066, EC 1.1.1.31). Catalysed by 3-hydroxyisobutyrate dehydrogenase: mmsB (QL104_03710), QL104_14875, QL104_26395.
* (S)-Methylmalonate semialdehyde <=> Propanoyl-CoA. (S)-Methylmalonate semialdehyde + CoA + NAD+ <=> Propanoyl-CoA + CO2 + NADH + H+ (R00935, EC 1.2.1.27). Catalysed by malonate-semialdehyde dehydrogenase (acetylating) / methylmalonate-semialdehyde dehydrogenase: QL104_03640, QL104_03705.
* (S)-Methylmalonate semialdehyde <=> Methylmalonate. (S)-Methylmalonate semialdehyde + NAD+ + H2O <=> Methylmalonate + NADH + H+ (R03869, EC 1.2.1.3). Catalysed by aldehyde dehydrogenase (NAD+): QL104_26390.
* (S)-Methylmalonate semialdehyde <=> L-3-Aminoisobutanoate. L-Alanine + (S)-Methylmalonate semialdehyde <=> Pyruvate + L-3-Aminoisobutanoate (R04187, EC 2.6.1.18). Catalysed by beta-alanine--pyruvate transaminase: QL104_03635.
* (S)-Methylmalonate semialdehyde <=> L-3-Aminoisobutanoate. L-3-Aminoisobutanoate + 2-Oxoglutarate <=> (S)-Methylmalonate semialdehyde + L-Glutamate (R04188, EC 2.6.1.22). Catalysed by 4-aminobutyrate aminotransferase / (S)-3-amino-2-methylpropionate transaminase / 5-aminovalerate transaminase: QL104_23515, QL104_24945.
* 2-Methylpropanoyl-CoA <=> [Dihydrolipoyllysine-residue (2-methylpropanoyl)transferase] S-(2-methylpropanoyl)dihydrolipoyllysine. 2-Methylpropanoyl-CoA + Enzyme N6-(dihydrolipoyl)lysine <=> CoA + [Dihydrolipoyllysine-residue (2-methylpropanoyl)transferase] S-(2-methylpropanoyl)dihydrolipoyllysine (R02662, EC 2.3.1.168). Catalysed by 2-oxoisovalerate dehydrogenase E2 component (dihydrolipoyl transacylase): QL104_13315.
* D-Phenylalanine <=> Phenylpyruvate. D-Phenylalanine + H2O + Quinone <=> Phenylpyruvate + Ammonia + Hydroquinone (R01374, EC 1.4.5.1). Catalysed by D-amino-acid dehydrogenase: QL104_29375, dadA (QL104_30555).
* Phenylpyruvate <=> 2-Hydroxyphenylacetate. Phenylpyruvate + Oxygen <=> 2-Hydroxyphenylacetate + CO2 (R01372, EC 1.13.11.27). Catalysed by 4-hydroxyphenylpyruvate dioxygenase: hppD.
